O-glycan degradation in Pseudomonas aeruginosa 39016
Subsystem of AGORA2 Pseudomonas aeruginosa 39016, a genome-scale metabolic model of Pseudomonas aeruginosa 39016, version 2.01. It holds 5 reactions and 3 genes.
Reactions are grouped by the subsystem they have in other AGORA2 strains.

1. GD1b synthase (GD1BS)
   CMP-N-acetyl-beta-neuraminate(2-) + ganglioside GM1 <-> CMP + GD1b + proton  (cytoplasm)
   Genes: PA39016_RS23275

2. GD2 synthase (GD2S)
   N-Acetyl-D-galactosaminyl-1,4-beta-N-acetylneuraminyl-2,3-alpha-D- galactosyl-1,4-beta-D-glucosylceramide + CMP-N-acetyl-beta-neuraminate(2-) <-> CMP + GD2 + proton  (cytoplasm)
   Genes: PA39016_RS23275

3. GQ1 synthase (GQ1S)
   CMP-N-acetyl-beta-neuraminate(2-) + GT1a <-> CMP + GQ1 + proton  (cytoplasm)
   Genes: PA39016_RS23275

4. GT1b synthase (GT1BS)
   CMP-N-acetyl-beta-neuraminate(2-) + N-acetylneuraminosyl-D-galactosyl-N-acetyl-D-galactosaminyl-(N-acetylneuraminosyl)-D-galactosyl-D-glucosylceramide dianion <-> CMP + GT1b + proton  (cytoplasm)
   Genes: PA39016_RS23275

5. Sialidase, Cytosol (Neu2) (NEU23)
   GT1b + Water -> N-acetylneuraminate + GD1b  (cytoplasm)
   Genes: WP_003087736.1 or PA39016_RS28475